One subsystem of GCA_000010425.1 (dienerlab/2026_strain_course), a genome-scale metabolic model of an organism or community that the file does not name: 8 reactions and 8 genes.

1. hydrogen-carbonate:L-glutamine amido-ligase (ADP-forming, carbamate-phosphorylating), EC 6.3.5.5
   H2O + 2 ATP + L-Glutamine + H2CO3 → Phosphate + 2 H+ + 2 ADP + L-Glutamate + Carbamoylphosphate  (cytosol)
   Genes: AP009256_1_555 and AP009256_1_556
   KEGG R00575; MetaNetX MNXR96485

2. Carbamoyl-phosphate:L-aspartate carbamoyltransferase, EC 2.1.3.2
   Carbamoylphosphate + L-Aspartate ⇌ Phosphate + H+ + N-Carbamoyl-L-aspartate  (cytosol)
   Genes: AP009256_1_785
   KEGG R01397; MetaNetX MNXR96080

3. (S)-Dihydroorotate amidohydrolase, EC 3.5.2.3
   H2O + S-Dihydroorotate ⇌ H+ + N-Carbamoyl-L-aspartate  (cytosol)
   Genes: AP009256_1_787
   KEGG R01993; MetaNetX MNXR97428

4. (S)-dihydroorotate:NAD+ oxidoreductase, EC 1.3.1.14
   NAD + S-Dihydroorotate → H+ + NADH + Orotate  (cytosol)
   Genes: AP009256_1_790
   KEGG R01869; MetaNetX MNXR97424

5. Orotidine-5'-phosphate:diphosphate phospho-alpha-D-ribosyl-transferase, EC 2.4.2.10
   PRPP + Orotate → PPi + H+ + Orotidylic acid  (cytosol)
   Genes: AP009256_1_791
   KEGG R01870; MetaNetX MNXR102231

6. orotidine-5'-phosphate carboxy-lyase (UMP-forming), EC 4.1.1.23
   H+ + Orotidylic acid → CO2 + UMP  (cytosol)
   Genes: AP009256_1_557 or AP009256_1_788
   KEGG R00965; MetaNetX MNXR102190

7. rxn07456, EC 6.3.5.5
   2 ATP + NH3 + H2CO3 → Phosphate + 2 H+ + 2 ADP + Carbamoylphosphate  (cytosol)
   Genes: AP009256_1_555 and AP009256_1_556
   KEGG R07641; MetaNetX MNXR96486

8. 5-fluorouridine monophosphate:diphosphate phospho-alpha-D-ribosyl-transferase, EC 2.4.2.10
   PRPP + 5-FU → PPi + 5-Fluorouridine monophosphate  (cytosol)
   Genes: AP009256_1_791
   KEGG R08231; MetaNetX MNXR95071

Genes: AP009256_1_555, AP009256_1_556, AP009256_1_557, AP009256_1_788, AP009256_1_785, AP009256_1_790, AP009256_1_791, AP009256_1_787

Subsystem: UMP biosynthesis III